# Nitrogen cycle - Candidatus Desulfobacillus denitrificans
KEGG pathway ddz01310
Organism: Candidatus Desulfobacillus denitrificans (Prokaryotes > Bacteria > Betaproteobacteria > Desulfobacillus)
The steps and any description are KEGG's general ones. This genome's genes are matched to them by orthology.
Class: Pathway map

Denitrification, nitrate => nitrogen (module M00529, partly present):
1. Nitrate => Nitrite. Nitrite + Acceptor + H2O <=> Nitrate + Reduced acceptor (R00798, EC 1.7.99.-). Catalysed by nitrate reductase / nitrite oxidoreductase, alpha subunit: DSYM_27970; nitrate reductase / nitrite oxidoreductase, beta subunit: DSYM_27980; nitrate reductase gamma subunit: DSYM_28000; nitrate reductase (cytochrome): DSYM_28210; nitrate reductase (cytochrome), electron transfer subunit: DSYM_28180.
* Alternative to step 1: Nitrate => Nitrite. 2 Ferrocytochrome + Nitrate <=> 2 Ferricytochrome + Nitrite + H2O (R03071, EC 1.9.6.1). Catalysed by nitrate reductase (cytochrome): DSYM_28210.
2. Nitrite => Nitric oxide. Nitric oxide + H2O + Ferricytochrome c <=> Nitrite + Ferrocytochrome c + H+ (R00783, EC 1.7.2.1). Catalysed by nitrite reductase (NO-forming) / hydroxylamine reductase: DSYM_08940, DSYM_08990. Alternatively: Nitric oxide + H2O + Oxidized azurin <=> Nitrite + Reduced azurin + H+ (R00785, EC 1.7.2.1). Catalysed by nitrite reductase (NO-forming) / hydroxylamine reductase: DSYM_08940, DSYM_08990.
3. Nitric oxide => Nitrous oxide. Reaction R00294. No gene is listed for this step.
4. Nitrous oxide => Nitrogen. Nitrogen + 2 Ferricytochrome c + H2O <=> Nitrous oxide + 2 Ferrocytochrome c + 2 H+ (R02804, EC 1.7.2.4). Catalysed by nitrous-oxide reductase: DSYM_28050.

Further reactions:
* Hydroxylamine => Nitrite. Hydroxylamine + H2O + 4 Ferricytochrome c <=> Nitrite + 4 Ferrocytochrome c + 5 H+ (R10164, EC 1.7.2.6). Catalysed by hydroxylamine dehydrogenase: DSYM_27790.
* Nitrate => Nitrite. Nitrate + Hydroquinone <=> Nitrite + Quinone + H2O (R09497, EC 1.7.5.1). Catalysed by nitrate reductase / nitrite oxidoreductase, alpha subunit: DSYM_27970; nitrate reductase / nitrite oxidoreductase, beta subunit: DSYM_27980; nitrate reductase gamma subunit: DSYM_28000.
